MG1363_20190628 (pcLactis): Aspartate and Asparagine metabolism
Organism: Lactococcus cremoris subsp. cremoris MG1363
10 reactions and 9 genes.

reaction | equation | compartment | EC | gene rule | PMID
aspartate transaminase | H + 2_Oxoglutarate + L_Cysteine <-> L_Glutamate + Mercaptopyruvate | cytosol | - | aspB [llmg_2019] | -
aspartate transaminase | 4 Hydroxy L glutamate + 2_Oxoglutarate <-> L_Glutamate + D 4 Hydroxy 2 oxoglutarate | cytosol | - | aspB [llmg_2019] | -
aspartate transaminase | 2_Oxoglutarate + L_Aspartate <-> L_Glutamate + Oxaloacetate | cytosol | 2.6.1.1 | aspB [llmg_2019] | -
aspartate transaminase | 2_Oxoglutarate + L_Tyrosine <-> L_Glutamate + 3 4 Hydroxyphenyl pyruvate | cytosol | 2.6.1.57, 2.6.1.5, 2.6.1.1, 2.6.1.9 | hisC [llmg_1298] or aspB [llmg_2019] or araT [llmg_0066] | -
aspartate transaminase | 2_Oxoglutarate + L_Phenylalanine <-> L_Glutamate + Phenylpyruvate | cytosol | 2.6.1.5, 2.6.1.42, 2.6.1.1, 2.6.1.57, 2.6.1.9, 2.6.1.58 | hisC [llmg_1298] or aspB [llmg_2019] or araT [llmg_0066] | -
aspartase racemase | D_Aspartate <-> L_Aspartate | cytosol | 5.1.1.13 | racD [llmg_2504] | -
Aspartyl tRNA synthetase | L_Aspartate + ATP + tRNA Asp -> Diphosphate + L Aspartyl tRNA Asp + H + AMP | cytosol | - | aspS [llmg_2215] | -
asparagine synthase glutamine hydrolysing | L_Glutamine + L_Aspartate + H2O + ATP -> L_Asparagine + L_Glutamate + Diphosphate + H + AMP | cytosol | 6.3.5.4 | asnB [llmg_0372] or asnH [llmg_2506] | -
L asparaginase | L_Asparagine + H2O -> L_Aspartate + Ammonium | cytosol | 3.5.1.1, 3.5.1.38, 3.5.5.4 | ansB [llmg_1823] | -
Asparaginyl tRNA synthetase | L_Asparagine + tRNA Asn + ATP -> Diphosphate + L Asparaginyl tRNA Asn + H + AMP | cytosol | 6.1.1.22 | asnS [llmg_2017] | -